The Consensus Genome-Scale Metabolic Model of Yeast (hongzhonglu/digital_cell_course): Pyruvate metabolism
Organism: Saccharomyces cerevisiae S288C
11 reactions and 17 genes.

1. acetyl-CoA synthetase (r_0112), EC 6.2.1.1
   acetate + ATP + CoA → acetyl-CoA + AMP + diphosphate  (cytoplasm)
   Genes: ACS1 [YAL054C] or ACS2 [YLR153C]
   Evidence: PMID 8910545

2. acetyl-CoA synthetase nuclear (r_0114), EC 6.2.1.1
   acetate + ATP + CoA → acetyl-CoA + AMP + diphosphate  (nucleus)
   Genes: ACS2 [YLR153C]
   Evidence: PMID 16857587

3. homocitrate synthase (r_0543), EC 2.3.3.14
   2-oxoglutarate + acetyl-CoA + H2O → CoA + H+ + homocitrate  (nucleus)
   Genes: LYS21 [YDL131W] or LYS20 [YDL182W]
   Note: MetaNetX ID curated (PR #220)

4. aldehyde dehydrogenase (acetylaldehyde, NADP) (r_0175), EC 1.2.1.5
   acetaldehyde + H2O + NADP(+) → acetate + 2 H+ + NADPH  (mitochondrion)
   Genes: ALD5 [YER073W] or ALD4 [YOR374W]
   Evidence: PMID 15256563

5. malic enzyme (NAD) (r_0718), EC 1.1.1.38
   (S)-malate + NAD → CO2 + NADH + pyruvate  (mitochondrion)
   Genes: MAE1 [YKL029C]
   Evidence: PMID 9603875, 15491864, 22851014

6. (R)-2-hydroxyglutarate:pyruvate oxidoreductase (r_4755), EC 1.1.99.40
   pyruvate + 2-hydroxyglutarate → (R)-lactate + 2-oxoglutarate  (mitochondrion)
   Genes: DLD2 [YDL178W] or DLD3 [YEL071W]

7. homocitrate synthase (r_1838), EC 2.3.3.14
   2-oxoglutarate + acetyl-CoA + H2O → CoA + H+ + homocitrate  (mitochondrion)
   Genes: LYS21 [YDL131W] or LYS20 [YDL182W]
   Note: MetaNetX ID curated (PR #220)

8. malic enzyme (NADP) (r_0719), EC 1.1.1.38
   (S)-malate + NADP(+) → CO2 + NADPH + pyruvate  (mitochondrion)
   Genes: MAE1 [YKL029C]
   Evidence: PMID 9603875, 15491864, 22851014

9. pyruvate carboxylase (r_0958), EC 6.4.1.1
   ATP + bicarbonate + pyruvate → ADP + H+ + oxaloacetate + phosphate  (cytoplasm)
   Genes: PYC2 [YBR218C] or PYC1 [YGL062W]

10. (R)-lactate hydro-lyase (r_4236), EC 4.2.1.130
   (R)-lactate + H+ ⇌ H2O + methylglyoxal  (cytoplasm)
   Genes: HSP31 [YDR533C] or SNO4 [YMR322C] or HSP33 [YOR391C] or HSP32 [YPL280W]
   Note: added after new annotation (PR #142)

11. L-lactaldehyde:NADP+ 1-oxidoreductase (r_0688), EC 1.1.1.-, 1.1.1.21, 1.1.1.265, 1.1.1.283
   H+ + methylglyoxal + NADPH → (S)-lactaldehyde + NADP(+)  (cytoplasm)
   Genes: GRE3 [YHR104W] or GRE2 [YOL151W]
   Evidence: PMID 12722185